Cardiolipin Biosynthesis CL(a-13:0/a-21:0/i-16:0/18:2(9Z,11Z)) (SMP0044791, PW045695)

Organism: Homo sapiens
Category: Disease

Description
Cardiolipin (CL) is an important component of the inner mitochondrial membrane where it constitutes about 20% of the total lipid composition. It is essential for the optimal function of numerous enzymes that are involved in mitochondrial energy metabolism. (Wikipedia) Cardiolipin biosynthesis occurs mainly in the mitochondria, but there also exists an alternative synthesis route for CDP-diacylglycerol that takes place in the endoplasmic reticulum. This second route may supplement this pathway. All membrane-localized enzymes are coloured dark green in the image. First, dihydroxyacetone phosphate (or glycerone phosphate) from glycolysis is used by the cytosolic enzyme glycerol-3-phosphate dehydrogenase [NAD(+)] to synthesize sn-glycerol 3-phosphate. Second, the mitochondrial outer membrane enzyme glycerol-3-phosphate acyltransferase esterifies an acyl-group to the sn-1 position of sn-glycerol 3-phosphate to form 1-acyl-sn-glycerol 3-phosphate (lysophosphatidic acid or LPA). Third, the enzyme 1-acyl-sn-glycerol-3-phosphate acyltransferase converts LPA into phosphatidic acid (PA or 1,2-diacyl-sn-glycerol 3-phosphate) by esterifying an acyl-group to the sn-2 position of the glycerol backbone. PA is then transferred to the inner mitochondrial membrane to continue cardiolipin synthesis. Fourth, magnesium-dependent phosphatidate cytidylyltransferase catalyzes the conversion of PA into CDP-diacylglycerol. Fifth, CDP-diacylglycerol--glycerol-3-phosphate 3-phosphatidyltransferase synthesizes phosphatidylglycerophosphate (PGP). Sixth, phosphatidylglycerophosphatase and protein-tyrosine phosphatase dephosphorylates PGP to form phosphatidylglycerol (PG). Last, cardiolipin synthase catalyzes the synthesis of cardiolipin by transferring a phosphatidyl group from a second CDP-diacylglycerol to PG. It requires a divalent metal cation cofactor. Newly synthesized cardiolipins undergo remodeling, a process carried out by the enzyme tafazzin. A mutated tafazzin gene disrupts this post-synthetic remodeling and causes Barth syndrome (BTHS), an X-linked human disease (PMID: 16973164). BTHS patients seem to lack acyl specificity and consequently, many potential cardiolipin species can exist (PMID: 16226238).

Proteins
Phosphatidate cytidylyltransferase 2 (CDS2, O95674); Cardiolipin synthase (CRLS1, Q9UJA2); CDP-diacylglycerol--glycerol-3-phosphate 3-phosphatidyltransferase, mitochondrial (PGS1, Q32NB8); Glycerol-3-phosphate acyltransferase 1, mitochondrial (GPAM, Q9HCL2); Glycerol-3-phosphate dehydrogenase [NAD(+)], cytoplasmic (GPD1, P21695); Phosphatidylglycerophosphatase and protein-tyrosine phosphatase 1 (PTPMT1, Q8WUK0); 1-acyl-sn-glycerol-3-phosphate acyltransferase epsilon (AGPAT5, Q9NUQ2)

Metabolites
Anteisoheneicosanoyl-CoA; Anteisotridecanoyl-CoA; CDP-DG(a-13:0/a-21:0); CDP-DG(i-16:0/18:2(9Z,11Z)); CL(a-13:0/a-21:0/i-16:0/18:2(9Z,11Z)); Coenzyme A; Cytidine monophosphate; Cytidine triphosphate; Dihydroxyacetone phosphate; Glycerol 3-phosphate; Hydrogen Ion; LPA(a-13:0/0:0); NAD; NADH; PA(a-13:0/a-21:0); PG(a-13:0/a-21:0); PGP(a-13:0/a-21:0); Phosphate; Pyrophosphate; Water

Reactions
1. NADH + Dihydroxyacetone phosphate + Hydrogen Ion => NAD + Glycerol 3-phosphate; catalyst: Glycerol-3-phosphate dehydrogenase [NAD(+)], cytoplasmic (GPD1)
2. Anteisotridecanoyl-CoA + Glycerol 3-phosphate => Coenzyme A + LPA(a-13:0/0:0); catalyst: Glycerol-3-phosphate acyltransferase 1, mitochondrial (GPAM)
3. Anteisoheneicosanoyl-CoA + LPA(a-13:0/0:0) => Coenzyme A + PA(a-13:0/a-21:0); catalyst: 1-acyl-sn-glycerol-3-phosphate acyltransferase epsilon (AGPAT5)
4. Cytidine triphosphate + PA(a-13:0/a-21:0) => CDP-DG(a-13:0/a-21:0) + Pyrophosphate; catalyst: Phosphatidate cytidylyltransferase 2 (CDS2); EC 2.7.7.41
5. CDP-DG(a-13:0/a-21:0) + Glycerol 3-phosphate => Cytidine monophosphate + PGP(a-13:0/a-21:0); catalyst: CDP-diacylglycerol--glycerol-3-phosphate 3-phosphatidyltransferase, mitochondrial (PGS1); EC 2.7.8.5
6. PGP(a-13:0/a-21:0) + Water => PG(a-13:0/a-21:0) + Phosphate; catalyst: Phosphatidylglycerophosphatase and protein-tyrosine phosphatase 1 (PTPMT1)
7. PG(a-13:0/a-21:0) + CDP-DG(i-16:0/18:2(9Z,11Z)) => Cytidine monophosphate + CL(a-13:0/a-21:0/i-16:0/18:2(9Z,11Z)); catalyst: Cardiolipin synthase (CRLS1)

Linked pathways
Glycolysis via Dihydroxyacetone phosphate

References
PMID 16678169, PMID 21173190, PMID 22409430, PMID 18238778, PMID 16460752, PMID 24549054, PMID 7772607, PMID 14702039, PMID 17974005